One subsystem of 180_genome (pavan-kumar-s/community_modelling), a genome-scale metabolic model of an organism or community that the file does not name: 4 reactions and 2 genes.

1. 1,2-Ethanediol:NAD+ oxidoreductase, EC 1.1.1.77
   NAD + 1,2-Ethanediol <-> H+ + NADH + Glycolaldehyde  (cytosol)
   Genes: NODE_1_1233389_1230780 or NODE_1_1749458_1748298

2. Propane-1,2-diol:NAD+ oxidoreductase, EC 1.1.1.77
   NAD + 1,2-Propanediol <-> H+ + NADH + L-Lactaldehyde  (cytosol)
   Genes: NODE_1_1233389_1230780 or NODE_1_1749458_1748298

3. (S)-Propane-1,2-diol:NAD+ oxidoreductase, EC 1.1.1.77
   NAD + (2S)-propane-1,2-diol <-> H+ + NADH + L-Lactaldehyde  (cytosol)
   Genes: NODE_1_1233389_1230780 or NODE_1_1749458_1748298

4. (R)-Propane-1,2-diol:NAD+ oxidoreductase, EC 1.1.1.77
   NAD + (R)-1,2-Propanediol <-> H+ + NADH + D-Lactaldehyde  (cytosol)
   Genes: NODE_1_1233389_1230780 or NODE_1_1749458_1748298

Genes: NODE_1_1233389_1230780, NODE_1_1749458_1748298

Subsystem: FUCDEGRA-NP